De Novo Triacylglycerol Biosynthesis TG(i-20:0/21:0/22:0) (PW165599)

Organism: Bos taurus
Category: Metabolic
Propagated by homology from PW041042

Reactions among these elements:
1. Dihydroxyacetone phosphate + NADH => Glycerol 3-phosphate + NAD; catalyst: Glycerol-3-phosphate dehydrogenase [NAD(+)], cytoplasmic (GPD1)
2. Isoeicosanoyl-CoA + Glycerol 3-phosphate => Coenzyme A + LysoPA(i-20:0/0:0); catalyst: Glycerol-3-phosphate acyltransferase (GNPAT)
3. LysoPA(i-20:0/0:0) + Heneicosanoyl-CoA => Coenzyme A + PA(i-20:0/21:0); catalyst: 1-Acyl-sn-glycerol-3-phosphate acyltransferase
4. PA(i-20:0/21:0) + Water => DG(i-20:0/21:0/0:0) + Phosphate; catalyst: Phosphatidate phosphatase
5. DG(i-20:0/21:0/0:0) + Docosanoyl-CoA => TG(i-20:0/21:0/22:0) + Coenzyme A; catalyst: Diacylglycerol O-acyltransferase

Proteins:
Glycerol-3-phosphate dehydrogenase [NAD(+)], cytoplasmic (GPD1, Q5EA88)

Metabolites:
Coenzyme A; DG(i-20:0/21:0/0:0); Dihydroxyacetone phosphate; Docosanoyl-CoA; Glycerol 3-phosphate; Heneicosanoyl-CoA; Hydrogen Ion; Isoeicosanoyl-CoA; LysoPA(i-20:0/0:0); NAD; NADH; PA(i-20:0/21:0); Phosphate; TG(i-20:0/21:0/22:0); Water

Description:
A triglyceride (TG, triacylglycerol, TAG, or triacylglyceride) is an ester derived from glycerol and three fatty acids. Triglycerides are the main constituents of body fat in humans and other animals, as well as vegetable fat. They are also present in the blood to enable the bidirectional transference of adipose fat and blood glucose from the liver, and are a major component of human skin oils. (Wikipedia) De novo biosynthesis of triglycerides is also known as the phosphatidic acid pathway, and it is mainly associated with the liver and adipose tissue. All membrane-localized enzymes are coloured dark green in the image. First, dihydroxyacetone phosphate (or glycerone phosphate) from glycolysis is used by the cytosolic enzyme glycerol-3-phosphate dehydrogenase [NAD(+)] to synthesize sn-glycerol 3-phosphate. Second, the mitochondrial outer membrane enzyme glycerol-3-phosphate acyltransferase esterifies an acyl-group to the sn-1 position of sn-glycerol 3-phosphate to form 1-acyl-sn-glycerol 3-phosphate (lysophosphatidic acid or LPA). The next three steps are localized to the endoplasmic reticulum membrane. The enzyme 1-acyl-sn-glycerol-3-phosphate acyltransferase converts LPA into phosphatidic acid (1,2-diacyl-sn-glycerol 3-phosphate) by esterifying an acyl-group to the sn-2 position of the glycerol backbone. Next, magnesium-dependent phosphatidate phosphatase catalyzes the conversion of phosphatidic acid into diacylglycerol. Last, the enzyme diacylglycerol O-acyltransferase synthesizes triacylglycerol from diacylglycerol and a fatty acyl-CoA.